# Efferocytosis - Pseudomonas sp. SXM-1
KEGG pathway pssx04148
Organism: Pseudomonas sp. SXM-1 (Prokaryotes > Bacteria > other Gammaproteobacteria > Pseudomonas)
Projected from a reference pathway through KEGG orthologs, so not all of it need apply to this organism.
Only part of this genome's gene assignments is listed here.
Class: Cellular Processes > Transport and catabolism

Genes
petA (DCC84_29000): ubiquinol-cytochrome c reductase iron-sulfur subunit [K00411; EC 7.1.1.8]
